mycolyl-arabinogalactan-peptidoglycan complex biosynthesis in an organism or community that the file does not name
Subsystem of L_lactis_NZ9000 (DriesClose/Validation-PaRMMoSaHN), a genome-scale metabolic model of an organism or community that the file does not name. It holds 4 reactions and 2 genes.

1. UDPglucose 4-epimerase (rxn00214_c0), EC 5.1.3.2
   UDP-glucose <=> UDP-galactose  (cytosol)
   Genes: KDHFCO_11600

2. UDP-D-galactopyranose furanomutase (rxn00358_c0), EC 5.4.99.9
   UDP-galactose <=> UDP-D-galacto-1,4-furanose  (cytosol)
   Genes: KDHFCO_01180

3. UDP-N-acetyl-D-glucosamine 4-epimerase (rxn00295_c0), EC 5.1.3.2
   UDP-N-acetylglucosamine <=> UDP-N-acetyl-D-galactosamine  (cytosol)
   Genes: KDHFCO_11600

4. dTDPglucose 4-epimerase (rxn02138_c0), EC 5.1.3.2
   dTDPglucose <=> dTDP-galactose  (cytosol)
   Genes: KDHFCO_11600